De Novo Triacylglycerol Biosynthesis TG(16:1(9Z)/20:3(8Z,11Z,14Z)/18:3(6Z,9Z,12Z)) (PW160995)

Organism: Bos taurus
Category: Metabolic
Propagated by homology from PW033792

Summary:
A triglyceride (TG, triacylglycerol, TAG, or triacylglyceride) is an ester derived from glycerol and three fatty acids. Triglycerides are the main constituents of body fat in humans and other animals, as well as vegetable fat. They are also present in the blood to enable the bidirectional transference of adipose fat and blood glucose from the liver, and are a major component of human skin oils. (Wikipedia) De novo biosynthesis of triglycerides is also known as the phosphatidic acid pathway, and it is mainly associated with the liver and adipose tissue. All membrane-localized enzymes are coloured dark green in the image. First, dihydroxyacetone phosphate (or glycerone phosphate) from glycolysis is used by the cytosolic enzyme glycerol-3-phosphate dehydrogenase [NAD(+)] to synthesize sn-glycerol 3-phosphate. Second, the mitochondrial outer membrane enzyme glycerol-3-phosphate acyltransferase esterifies an acyl-group to the sn-1 position of sn-glycerol 3-phosphate to form 1-acyl-sn-glycerol 3-phosphate (lysophosphatidic acid or LPA). The next three steps are localized to the endoplasmic reticulum membrane. The enzyme 1-acyl-sn-glycerol-3-phosphate acyltransferase converts LPA into phosphatidic acid (1,2-diacyl-sn-glycerol 3-phosphate) by esterifying an acyl-group to the sn-2 position of the glycerol backbone. Next, magnesium-dependent phosphatidate phosphatase catalyzes the conversion of phosphatidic acid into diacylglycerol. Last, the enzyme diacylglycerol O-acyltransferase synthesizes triacylglycerol from diacylglycerol and a fatty acyl-CoA.

Proteins:
Glycerol-3-phosphate dehydrogenase [NAD(+)], cytoplasmic (GPD1, Q5EA88)

Metabolites:
Coenzyme A; DG(16:1(9Z)/20:3(8Z,11Z,14Z)/0:0); Dihomo-γ-Linolenoyl-CoA; Dihydroxyacetone phosphate; Glycerol 3-phosphate; Hydrogen Ion; LysoPA(16:1(9Z)/0:0); NAD; NADH; PA(16:1(9Z)/20:3(8Z,11Z,14Z)); Palmitoleyl-CoA; Phosphate; TG(16:1(9Z)/20:3(8Z,11Z,14Z)/18:3(6Z,9Z,12Z)); Water; γ-Linolenoyl-CoA

Reactions among these elements:
1. Dihydroxyacetone phosphate + NADH => Glycerol 3-phosphate + NAD; catalysed by Glycerol-3-phosphate dehydrogenase [NAD(+)], cytoplasmic (GPD1)
2. Palmitoleyl-CoA + Glycerol 3-phosphate => Coenzyme A + LysoPA(16:1(9Z)/0:0); catalysed by Glycerol-3-phosphate acyltransferase (GNPAT), glycerol-3-phosphate acyltransferase
3. LysoPA(16:1(9Z)/0:0) + Dihomo-γ-Linolenoyl-CoA => Coenzyme A + PA(16:1(9Z)/20:3(8Z,11Z,14Z)); catalysed by 1-Acyl-sn-glycerol-3-phosphate acyltransferase (AGPAT1)
4. PA(16:1(9Z)/20:3(8Z,11Z,14Z)) + Water => DG(16:1(9Z)/20:3(8Z,11Z,14Z)/0:0) + Phosphate; catalysed by Phosphatidate phosphatase
5. DG(16:1(9Z)/20:3(8Z,11Z,14Z)/0:0) + γ-Linolenoyl-CoA => TG(16:1(9Z)/20:3(8Z,11Z,14Z)/18:3(6Z,9Z,12Z)) + Coenzyme A; catalysed by Diacylglycerol O-acyltransferase